AGORA2 Escherichia coli FDA504: Fatty acid synthesis
Organism: Escherichia coli FDA504
132 reactions and 13 genes.

1. 10-methyl-trans-undec-2-enoyl-ACPNAD+ oxidoreductase (A-specific) (EAR10M11x), EC 1.3.1.9
   10-methyl-trans-undec-2-enoyl-ACP + H+ + NADH => 10-methyl-undecanoyl-ACP + NAD+  (cytosol)
   Genes: BC21_RS15160

2. 10-methyl-undecanoyl-ACPmalonyl-[acyl-carrier-protein] C-acyltransferase (decarboxylating) (3OAS10M11), EC 2.3.1.41
   10-methyl-undecanoyl-ACP + H+ + Malonyl-[acyl-carrier protein] => 12-methyl-3-oxo-tridecanoyl-ACP + acyl carrier protein + CO2  (cytosol)
   Genes: (BC21_RS16845 or BC21_RS17565) and BC21_RS16865

3. 12-methyl-3-oxo-tridecanoyl-ACPNADP+ oxidoreductase (3OAR12M13), EC 1.1.1.100
   12-methyl-3-oxo-tridecanoyl-ACP + H+ + NADPH <=> 12-methyl-3-hydroxy-tridecanoyl-ACP + NADP+  (cytosol)
   Genes: BC21_RS17585 or BC21_RS16855

4. Fatty-acyl-ACP synthase (n-C14:0ACP), reversed (FAS140ACPrev)
   acyl carrier protein + CO2 + H2O + Myristoyl-ACP (n-C14:0ACP) + 2 NADP+ => Dodecanoyl-ACP (n-C12:0ACP) + 3 H+ + Malonyl-[acyl-carrier protein] + 2 NADPH  (cytosol)

5. 3-oxoacyl-[acyl-carrier-protein] synthase (n-C14:0) (3OAS140), EC 2.3.1.41
   Dodecanoyl-ACP (n-C12:0ACP) + H+ + Malonyl-[acyl-carrier protein] => 3-Oxotetradecanoyl-[acyl-carrier protein] + acyl carrier protein + CO2  (cytosol)
   Genes: ((BC21_RS16845 or BC21_RS17565) and BC21_RS16865) or BC21_RS09395

6. 3-oxoacyl-[acyl-carrier-protein] reductase (n-C14:0) (3OAR140), EC 1.1.1.100
   3-Oxotetradecanoyl-[acyl-carrier protein] + H+ + NADPH <=> (R)-3-Hydroxytetradecanoyl-[acyl-carrier protein] + NADP+  (cytosol)
   Genes: BC21_RS17585 or BC21_RS16855

7. 3-hydroxyacyl-[acyl-carrier-protein] dehydratase (n-C14:0) (3HAD140), EC 4.2.1.59
   (R)-3-Hydroxytetradecanoyl-[acyl-carrier protein] => H2O + trans-Tetradec-2-enoyl-[acyl-carrier protein]  (cytosol)

8. enoyl-[acyl-carrier-protein] reductase (NADH) (n-C14:0) (EAR140x), EC 1.3.1.9
   H+ + NADH + trans-Tetradec-2-enoyl-[acyl-carrier protein] => Myristoyl-ACP (n-C14:0ACP) + NAD+  (cytosol)
   Genes: BC21_RS15160

9. 3-oxoacyl-[acyl-carrier-protein] synthase (n-C16:0) (3OAS160), EC 2.3.1.41
   H+ + Malonyl-[acyl-carrier protein] + Myristoyl-ACP (n-C14:0ACP) => 3-Oxohexadecanoyl-[acyl-carrier protein] + acyl carrier protein + CO2  (cytosol)
   Genes: (BC21_RS16865 and (BC21_RS16845 or BC21_RS17565)) or BC21_RS09395

10. 3-oxoacyl-[acyl-carrier-protein] reductase (n-C16:0) (3OAR160), EC 1.1.1.100
   3-Oxohexadecanoyl-[acyl-carrier protein] + H+ + NADPH <=> R-3-hydroxypalmitoyl-[acyl-carrier protein] + NADP+  (cytosol)
   Genes: BC21_RS17585 or BC21_RS16855

11. 3-hydroxyacyl-[acyl-carrier-protein] dehydratase (n-C16:0) (3HAD160), EC 4.2.1.59
   R-3-hydroxypalmitoyl-[acyl-carrier protein] => H2O + trans-Hexadec-2-enoyl-[acyl-carrier protein]  (cytosol)

12. enoyl-[acyl-carrier-protein] reductase (NADH) (n-C16:0) (EAR160x), EC 1.3.1.9
   H+ + NADH + trans-Hexadec-2-enoyl-[acyl-carrier protein] => NAD+ + Palmitoyl-ACP (n-C16:0ACP)  (cytosol)
   Genes: BC21_RS15160

13. 3-oxoacyl-[acyl-carrier-protein] synthase (n-C18:0) (3OAS180), EC 2.3.1.41
   H+ + Malonyl-[acyl-carrier protein] + Palmitoyl-ACP (n-C16:0ACP) => 3-Oxooctadecanoyl-[acyl-carrier protein] + acyl carrier protein + CO2  (cytosol)
   Genes: BC21_RS16865 and (BC21_RS17565 or BC21_RS16845)

14. 3-oxoacyl-[acyl-carrier-protein] reductase (n-C18:0) (3OAR180), EC 1.1.1.100
   3-Oxooctadecanoyl-[acyl-carrier protein] + H+ + NADPH <=> (R)-3-Hydroxyoctadecanoyl-[acyl-carrier protein] + NADP+  (cytosol)
   Genes: BC21_RS16855 or BC21_RS17585

15. 3-hydroxyacyl-[acyl-carrier-protein] dehydratase (n-C18:0) (3HAD180), EC 4.2.1.59
   (R)-3-Hydroxyoctadecanoyl-[acyl-carrier protein] => H2O + trans-octadec-2-enoyl-[acyl-carrier protein]  (cytosol)

16. enoyl-[acyl-carrier-protein] reductase (NADH) (n-C18:0) (EAR180x), EC 1.3.1.9
   H+ + NADH + trans-octadec-2-enoyl-[acyl-carrier protein] => NAD+ + Octadecanoyl-ACP (n-C18:0ACP)  (cytosol)
   Genes: BC21_RS15160

17. 3-oxoacyl-[acyl-carrier-protein] synthase (n-C10:0) (3OAS100), EC 2.3.1.41
   H+ + Malonyl-[acyl-carrier protein] + Octanoyl-ACP (n-C8:0ACP) => 3-Oxodecanoyl-[acyl-carrier protein] + acyl carrier protein + CO2  (cytosol)
   Genes: (BC21_RS16865 and (BC21_RS17565 or BC21_RS16845)) or BC21_RS09395

18. 3-oxoacyl-[acyl-carrier-protein] reductase (n-C10:0) (3OAR100), EC 1.1.1.100
   3-Oxodecanoyl-[acyl-carrier protein] + H+ + NADPH <=> (R)-3-Hydroxydecanoyl-[acyl-carrier protein] + NADP+  (cytosol)
   Genes: BC21_RS17585 or BC21_RS16855

19. 3-hydroxyacyl-[acyl-carrier-protein] dehydratase (n-C10:0) (3HAD100), EC 4.2.1.59
   (R)-3-Hydroxydecanoyl-[acyl-carrier protein] => H2O + trans-Dec-2-enoyl-[acyl-carrier protein]  (cytosol)

20. enoyl-[acyl-carrier-protein] reductase (NADH) (n-C10:0) (EAR100x), EC 1.3.1.9
   H+ + NADH + trans-Dec-2-enoyl-[acyl-carrier protein] => Decanoyl-ACP (n-C10:0ACP) + NAD+  (cytosol)
   Genes: BC21_RS15160

21. 3-oxoacyl-[acyl-carrier-protein] synthase (n-C12:0) (3OAS120), EC 2.3.1.41
   Decanoyl-ACP (n-C10:0ACP) + H+ + Malonyl-[acyl-carrier protein] => 3-Oxododecanoyl-[acyl-carrier protein] + acyl carrier protein + CO2  (cytosol)
   Genes: (BC21_RS16865 and (BC21_RS17565 or BC21_RS16845)) or BC21_RS09395

22. 3-oxoacyl-[acyl-carrier-protein] reductase (n-C12:0) (3OAR120), EC 1.1.1.100
   3-Oxododecanoyl-[acyl-carrier protein] + H+ + NADPH <=> (R)-3-Hydroxydodecanoyl-[acyl-carrier protein] + NADP+  (cytosol)
   Genes: BC21_RS17585 or BC21_RS16855

23. 3-hydroxyacyl-[acyl-carrier-protein] dehydratase (n-C12:0) (3HAD120), EC 4.2.1.59
   (R)-3-Hydroxydodecanoyl-[acyl-carrier protein] => H2O + trans-Dodec-2-enoyl-[acyl-carrier protein]  (cytosol)

24. enoyl-[acyl-carrier-protein] reductase (NADH) (n-C12:0) (EAR120x), EC 1.3.1.9
   H+ + NADH + trans-Dodec-2-enoyl-[acyl-carrier protein] => Dodecanoyl-ACP (n-C12:0ACP) + NAD+  (cytosol)
   Genes: BC21_RS15160

25. 10-methyl-dodecanoyl-ACPmalonyl-[acyl-carrier-protein] C-acyltransferase (decarboxylating) (3OAS10M12), EC 2.3.1.41
   10-methyl-dodecanoyl-ACP + H+ + Malonyl-[acyl-carrier protein] => 12-methyl-3-oxo-tetra-decanoyl-ACP + acyl carrier protein + CO2  (cytosol)
   Genes: BC21_RS16865 and (BC21_RS16845 or BC21_RS17565)

26. 12-methyl-3-oxo-tetra-decanoyl-ACPNADP+ oxidoreductase (3OAR12M14), EC 1.1.1.100
   12-methyl-3-oxo-tetra-decanoyl-ACP + H+ + NADPH <=> 12-methyl-3-hydroxy-tetra-decanoyl-ACP + NADP+  (cytosol)
   Genes: BC21_RS16855 or BC21_RS17585

27. 12-methyl-3-hydroxy-tetra-decanoyl-ACP hydro-lyase (3HAD12M14), EC 4.2.1.59
   12-methyl-3-hydroxy-tetra-decanoyl-ACP => 12-methyl-trans-tetra-dec-2-enoyl-ACP + H2O  (cytosol)

28. 12-methyl-trans-tetra-dec-2-enoyl-ACPNAD+ oxidoreductase (A-specific) (EAR12M14x), EC 1.3.1.9
   12-methyl-trans-tetra-dec-2-enoyl-ACP + H+ + NADH => 12-methyl-tetra-decanoyl-ACP + NAD+  (cytosol)
   Genes: BC21_RS15160

29. 12-methyl-tetra-decanoyl-ACPmalonyl-[acyl-carrier-protein] C-acyltransferase (decarboxylating) (3OAS12M14), EC 2.3.1.41
   12-methyl-tetra-decanoyl-ACP + H+ + Malonyl-[acyl-carrier protein] => 14-methyl-3-oxo-hexa-decanoyl-ACP + acyl carrier protein + CO2  (cytosol)
   Genes: (BC21_RS17565 or BC21_RS16845) and BC21_RS16865

30. 14-methyl-3-oxo-hexa-decanoyl-ACPNADP+ oxidoreductase (3OAR14M16), EC 1.1.1.100
   14-methyl-3-oxo-hexa-decanoyl-ACP + H+ + NADPH <=> 14-methyl-3-hydroxy-hexa-decanoyl-ACP + NADP+  (cytosol)
   Genes: BC21_RS16855 or BC21_RS17585

31. 14-methyl-3-hydroxy-hexa-decanoyl-ACP hydro-lyase (3HAD14M16), EC 4.2.1.59
   14-methyl-3-hydroxy-hexa-decanoyl-ACP => 14-methyl-trans-hexa-dec-2-enoyl-ACP + H2O  (cytosol)

32. 14-methyl-trans-hexa-dec-2-enoyl-ACPNAD+ oxidoreductase (A-specific) (EAR14M16x), EC 1.3.1.9
   14-methyl-trans-hexa-dec-2-enoyl-ACP + H+ + NADH => 14-methyl-hexa-decanoyl-ACP + NAD+  (cytosol)
   Genes: BC21_RS15160

33. 11-methyl-dodecanoyl-ACPmalonyl-[acyl-carrier-protein] C-acyltransferase (decarboxylating) (3OAS11M12), EC 2.3.1.41
   11-methyl-dodecanoyl-ACP + H+ + Malonyl-[acyl-carrier protein] => 13-methyl-3-oxo-tetra-decanoyl-ACP + acyl carrier protein + CO2  (cytosol)
   Genes: (BC21_RS16845 or BC21_RS17565) and BC21_RS16865

34. 13-methyl-3-oxo-tetra-decanoyl-ACPNADP+ oxidoreductase (3OAR13M14), EC 1.1.1.100
   13-methyl-3-oxo-tetra-decanoyl-ACP + H+ + NADPH <=> 13-methyl-3-hydroxy-tetra-decanoyl-ACP + NADP+  (cytosol)
   Genes: BC21_RS16855 or BC21_RS17585

35. 13-methyl-3-hydroxy-tetra-decanoyl-ACP hydro-lyase (3HAD13M14), EC 4.2.1.59
   13-methyl-3-hydroxy-tetra-decanoyl-ACP => 13-methyl-trans-tetra-dec-2-enoyl-ACP + H2O  (cytosol)

36. 13-methyl-trans-tetra-dec-2-enoyl-ACPNAD+ oxidoreductase (A-specific) (EAR13M14x), EC 1.3.1.9
   13-methyl-trans-tetra-dec-2-enoyl-ACP + H+ + NADH => 13-methyl-tetra-decanoyl-ACP + NAD+  (cytosol)
   Genes: BC21_RS15160

37. 13-methyl-tetra-decanoyl-ACPmalonyl-[acyl-carrier-protein] C-acyltransferase (decarboxylating) (3OAS13M14), EC 2.3.1.41
   13-methyl-tetra-decanoyl-ACP + H+ + Malonyl-[acyl-carrier protein] => 15-methyl-3-oxo-hexa-decanoyl-ACP + acyl carrier protein + CO2  (cytosol)
   Genes: (BC21_RS17565 or BC21_RS16845) and BC21_RS16865

38. 15-methyl-3-oxo-hexa-decanoyl-ACPNADP+ oxidoreductase (3OAR15M16), EC 1.1.1.100
   15-methyl-3-oxo-hexa-decanoyl-ACP + H+ + NADPH <=> 15-methyl-3-hydroxy-hexa-decanoyl-ACP + NADP+  (cytosol)
   Genes: BC21_RS17585 or BC21_RS16855

39. 15-methyl-3-hydroxy-hexa-decanoyl-ACP hydro-lyase (3HAD15M16), EC 4.2.1.59
   15-methyl-3-hydroxy-hexa-decanoyl-ACP => 15-methyl-trans-hexa-dec-2-enoyl-ACP + H2O  (cytosol)

40. 15-methyl-trans-hexa-dec-2-enoyl-ACPNAD+ oxidoreductase (A-specific) (EAR15M16x), EC 1.3.1.9
   15-methyl-trans-hexa-dec-2-enoyl-ACP + H+ + NADH => 15-methyl-hexa-decanoyl-ACP + NAD+  (cytosol)
   Genes: BC21_RS15160

41. 12-methyl-tridecanoyl-ACPmalonyl-[acyl-carrier-protein] C-acyltransferase (decarboxylating) (3OAS12M13), EC 2.3.1.41
   12-methyl-tridecanoyl-ACP + H+ + Malonyl-[acyl-carrier protein] => 14-methyl-3-oxo-pentadecanoyl-ACP + acyl carrier protein + CO2  (cytosol)
   Genes: (BC21_RS16845 or BC21_RS17565) and BC21_RS16865

42. 14-methyl-3-oxo-pentadecanoyl-ACPNADP+ oxidoreductase (3OAR14M15), EC 1.1.1.100
   14-methyl-3-oxo-pentadecanoyl-ACP + H+ + NADPH <=> 14-methyl-3-hydroxy-pentadecanoyl-ACP + NADP+  (cytosol)
   Genes: BC21_RS16855 or BC21_RS17585

43. 2-methylpropionyl-ACPmalonyl-[acyl-carrier-protein] C-acyltransferase (decarboxylating) (3OAS2M3), EC 2.3.1.41
   2-methylpropionyl-ACP,isobutyryl-ACP + H+ + Malonyl-[acyl-carrier protein] => 4-methyl-3-oxo-pentanoyl-ACP + acyl carrier protein + CO2  (cytosol)
   Genes: BC21_RS16865 and (BC21_RS17565 or BC21_RS16845)

44. 4-methyl-3-oxo-pentanoyl-ACPNADP+ oxidoreductase (3OAR4M5), EC 1.1.1.100
   4-methyl-3-oxo-pentanoyl-ACP + H+ + NADPH <=> 4-methyl-3-hydroxy-pentanoyl-ACP + NADP+  (cytosol)
   Genes: BC21_RS17585 or BC21_RS16855

45. 3-methylbutanoyl-ACPmalonyl-[acyl-carrier-protein] C-acyltransferase (decarboxylating) (3OAS3M4), EC 2.3.1.41
   3-methylbutanoyl-ACP,isovaleryl-ACP + H+ + Malonyl-[acyl-carrier protein] => 5-methyl-3-oxo-hexanoyl-ACP + acyl carrier protein + CO2  (cytosol)
   Genes: (BC21_RS16845 or BC21_RS17565) and BC21_RS16865

46. 5-methyl-3-oxo-hexanoyl-ACPNADP+ oxidoreductase (3OAR5M6), EC 1.1.1.100
   5-methyl-3-oxo-hexanoyl-ACP + H+ + NADPH <=> 5-methyl-3-hydroxy-hexanoyl-ACP + NADP+  (cytosol)
   Genes: BC21_RS17585 or BC21_RS16855

47. 5-methyl-3-hydroxy-hexanoyl-ACP hydro-lyase (3HAD5M6), EC 4.2.1.59
   5-methyl-3-hydroxy-hexanoyl-ACP => 5-methyl-trans-hex-2-enoyl-ACP + H2O  (cytosol)

48. 5-methyl-trans-hex-2-enoyl-ACPNAD+ oxidoreductase (A-specific) (EAR5M6x), EC 1.3.1.9
   5-methyl-trans-hex-2-enoyl-ACP + H+ + NADH => 5-methyl-hexanoyl-ACP + NAD+  (cytosol)
   Genes: BC21_RS15160

49. 5-methyl-hexanoyl-ACPmalonyl-[acyl-carrier-protein] C-acyltransferase (decarboxylating) (3OAS5M6), EC 2.3.1.41
   5-methyl-hexanoyl-ACP + H+ + Malonyl-[acyl-carrier protein] => 7-methyl-3-oxo-octanoyl-ACP + acyl carrier protein + CO2  (cytosol)
   Genes: BC21_RS16865 and (BC21_RS16845 or BC21_RS17565)

50. 7-methyl-3-oxo-octanoyl-ACPNADP+ oxidoreductase (3OAR7M8), EC 1.1.1.100
   7-methyl-3-oxo-octanoyl-ACP + H+ + NADPH <=> 7-methyl-3-hydroxy-octanoyl-ACP + NADP+  (cytosol)
   Genes: BC21_RS16855 or BC21_RS17585

51. 7-methyl-3-hydroxy-octanoyl-ACP hydro-lyase (3HAD7M8), EC 4.2.1.59
   7-methyl-3-hydroxy-octanoyl-ACP => 7-methyl-trans-oct-2-enoyl-ACP + H2O  (cytosol)

52. 7-methyl-trans-oct-2-enoyl-ACPNAD+ oxidoreductase (A-specific) (EAR7M8x), EC 1.3.1.9
   7-methyl-trans-oct-2-enoyl-ACP + H+ + NADH => 7-methyl-octanoyl-ACP + NAD+  (cytosol)
   Genes: BC21_RS15160

53. 7-methyl-octanoyl-ACPmalonyl-[acyl-carrier-protein] C-acyltransferase (decarboxylating) (3OAS7M8), EC 2.3.1.41
   7-methyl-octanoyl-ACP + H+ + Malonyl-[acyl-carrier protein] => 9-methyl-3-oxo-decanoyl-ACP + acyl carrier protein + CO2  (cytosol)
   Genes: BC21_RS16865 and (BC21_RS17565 or BC21_RS16845)

54. 9-methyl-3-oxo-decanoyl-ACPNADP+ oxidoreductase (3OAR9M10), EC 1.1.1.100
   9-methyl-3-oxo-decanoyl-ACP + H+ + NADPH <=> 9-methyl-3-hydroxy-decanoyl-ACP + NADP+  (cytosol)
   Genes: BC21_RS17585 or BC21_RS16855

55. 9-methyl-3-hydroxy-decanoyl-ACP hydro-lyase (3HAD9M10), EC 4.2.1.59
   9-methyl-3-hydroxy-decanoyl-ACP => 9-methyl-trans-dec-2-enoyl-ACP + H2O  (cytosol)

56. 9-methyl-trans-dec-2-enoyl-ACPNAD+ oxidoreductase (A-specific) (EAR9M10x), EC 1.3.1.9
   9-methyl-trans-dec-2-enoyl-ACP + H+ + NADH => 9-methyl-decanoyl-ACP + NAD+  (cytosol)
   Genes: BC21_RS15160

57. 9-methyl-decanoyl-ACPmalonyl-[acyl-carrier-protein] C-acyltransferase (decarboxylating) (3OAS9M10), EC 2.3.1.41
   9-methyl-decanoyl-ACP + H+ + Malonyl-[acyl-carrier protein] => 11-methyl-3-oxo-dodecanoyl-ACP + acyl carrier protein + CO2  (cytosol)
   Genes: BC21_RS16865 and (BC21_RS16845 or BC21_RS17565)

58. 11-methyl-3-oxo-dodecanoyl-ACPNADP+ oxidoreductase (3OAR11M12), EC 1.1.1.100
   11-methyl-3-oxo-dodecanoyl-ACP + H+ + NADPH <=> 11-methyl-3-hydroxy-dodecanoyl-ACP + NADP+  (cytosol)
   Genes: BC21_RS16855 or BC21_RS17585

59. 11-methyl-3-hydroxy-dodecanoyl-ACP hydro-lyase (3HAD11M12), EC 4.2.1.59
   11-methyl-3-hydroxy-dodecanoyl-ACP => 11-methyl-trans-dodec-2-enoyl-ACP + H2O  (cytosol)

60. 11-methyl-trans-dodec-2-enoyl-ACPNAD+ oxidoreductase (A-specific) (EAR11M12x), EC 1.3.1.9
   11-methyl-trans-dodec-2-enoyl-ACP + H+ + NADH => 11-methyl-dodecanoyl-ACP + NAD+  (cytosol)
   Genes: BC21_RS15160

61. 4-methyl-3-oxo-hexanoyl-ACPmalonyl-[acyl-carrier-protein] C-acyltransferase (decarboxylating) (3OAS4M3O6), EC 2.3.1.41
   2-methylbutanoyl-ACP,2-methylbutyryl-ACP + H+ + Malonyl-[acyl-carrier protein] => 4-methyl-3-oxo-hexanoyl-ACP + acyl carrier protein + CO2  (cytosol)
   Genes: BC21_RS16865 and (BC21_RS16845 or BC21_RS17565)

62. 4-methyl-3-oxo-hexanoyl-ACPNADP+ oxidoreductase (3OAR4M6), EC 1.1.1.100
   4-methyl-3-oxo-hexanoyl-ACP + H+ + NADPH <=> 4-methyl-3-hydroxy-hexanoyl-ACP + NADP+  (cytosol)
   Genes: BC21_RS17585 or BC21_RS16855

63. 4-methyl-3-hydroxy-hexanoyl-ACP hydro-lyase (3HAD4M6), EC 4.2.1.59
   4-methyl-3-hydroxy-hexanoyl-ACP => 4-methyl-trans-hex-2-enoyl-ACP + H2O  (cytosol)

64. 4-methyl-trans-hex-2-enoyl-ACPNAD+ oxidoreductase (A-specific) (EAR4M6x), EC 1.3.1.9
   4-methyl-trans-hex-2-enoyl-ACP + H+ + NADH => 4-methyl-hexanoyl-ACP + NAD+  (cytosol)
   Genes: BC21_RS15160

65. 4-methyl-hexanoyl-ACPmalonyl-[acyl-carrier-protein] C-acyltransferase (decarboxylating) (3OAS4M6), EC 2.3.1.41
   4-methyl-hexanoyl-ACP + H+ + Malonyl-[acyl-carrier protein] => 6-methyl-3-oxo-octanoyl-ACP + acyl carrier protein + CO2  (cytosol)
   Genes: (BC21_RS16845 or BC21_RS17565) and BC21_RS16865

66. 6-methyl-3-oxo-octanoyl-ACPNADP+ oxidoreductase (3OAR6M8), EC 1.1.1.100
   6-methyl-3-oxo-octanoyl-ACP + H+ + NADPH <=> 6-methyl-3-hydroxy-octanoyl-ACP + NADP+  (cytosol)
   Genes: BC21_RS16855 or BC21_RS17585

67. 6-methyl-3-hydroxy-octanoyl-ACP hydro-lyase (3HAD6M8), EC 4.2.1.59
   6-methyl-3-hydroxy-octanoyl-ACP => 6-methyl-trans-oct-2-enoyl-ACP + H2O  (cytosol)

68. 6-methyl-trans-oct-2-enoyl-ACPNAD+ oxidoreductase (A-specific) (EAR6M8x), EC 1.3.1.9
   6-methyl-trans-oct-2-enoyl-ACP + H+ + NADH => 6-methyl-octanoyl-ACP + NAD+  (cytosol)
   Genes: BC21_RS15160

69. 6-methyl-octanoyl-ACPmalonyl-[acyl-carrier-protein] C-acyltransferase (decarboxylating) (3OAS6M8), EC 2.3.1.41
   6-methyl-octanoyl-ACP + H+ + Malonyl-[acyl-carrier protein] => 8-methyl-3-oxo-decanoyl-ACP + acyl carrier protein + CO2  (cytosol)
   Genes: BC21_RS16865 and (BC21_RS17565 or BC21_RS16845)

70. 8-methyl-3-oxo-decanoyl-ACPNADP+ oxidoreductase (3OAR8M10), EC 1.1.1.100
   8-methyl-3-oxo-decanoyl-ACP + H+ + NADPH <=> 8-methyl-3-hydroxy-decanoyl-ACP + NADP+  (cytosol)
   Genes: BC21_RS17585 or BC21_RS16855

71. 8-methyl-3-hydroxy-decanoyl-ACP hydro-lyase (3HAD8M10), EC 4.2.1.59
   8-methyl-3-hydroxy-decanoyl-ACP => 8-methyl-trans-dec-2-enoyl-ACP + H2O  (cytosol)

72. 8-methyl-trans-dec-2-enoyl-ACPNAD+ oxidoreductase (A-specific) (EAR8M10x), EC 1.3.1.9
   8-methyl-trans-dec-2-enoyl-ACP + H+ + NADH => 8-methyl-decanoyl-ACP + NAD+  (cytosol)
   Genes: BC21_RS15160

73. 8-methyl-decanoyl-ACPmalonyl-[acyl-carrier-protein] C-acyltransferase (decarboxylating) (3OAS8M10), EC 2.3.1.41
   8-methyl-decanoyl-ACP + H+ + Malonyl-[acyl-carrier protein] => 10-methyl-3-oxo-dodecanoyl-ACP + acyl carrier protein + CO2  (cytosol)
   Genes: BC21_RS16865 and (BC21_RS17565 or BC21_RS16845)

74. 10-methyl-3-oxo-dodecanoyl-ACPNADP+ oxidoreductase (3OAR10M12), EC 1.1.1.100
   10-methyl-3-oxo-dodecanoyl-ACP + H+ + NADPH <=> 10-methyl-3-hydroxy-dodecanoyl-ACP + NADP+  (cytosol)
   Genes: BC21_RS17585 or BC21_RS16855

75. 10-methyl-3-hydroxy-dodecanoyl-ACP hydro-lyase (3HAD10M12), EC 4.2.1.59
   10-methyl-3-hydroxy-dodecanoyl-ACP => 10-methyl-trans-dodec-2-enoyl-ACP + H2O  (cytosol)

76. 10-methyl-trans-dodec-2-enoyl-ACPNAD+ oxidoreductase (A-specific) (EAR10M12x), EC 1.3.1.9
   10-methyl-trans-dodec-2-enoyl-ACP + H+ + NADH => 10-methyl-dodecanoyl-ACP + NAD+  (cytosol)
   Genes: BC21_RS15160

77. 4-methyl-pentanoyl-ACPmalonyl-[acyl-carrier-protein] C-acyltransferase (decarboxylating) (3OAS4M5), EC 2.3.1.41
   4-methyl-pentanoyl-ACP + H+ + Malonyl-[acyl-carrier protein] => 6-methyl-3-oxo-heptanoyl-ACP + acyl carrier protein + CO2  (cytosol)
   Genes: BC21_RS16865 and (BC21_RS16845 or BC21_RS17565)

78. 6-methyl-3-oxo-heptanoyl-ACPNADP+ oxidoreductase (3OAR6M7), EC 1.1.1.100
   6-methyl-3-oxo-heptanoyl-ACP + H+ + NADPH <=> 6-methyl-3-hydroxy-heptanoyl-ACP + NADP+  (cytosol)
   Genes: BC21_RS16855 or BC21_RS17585

79. 3-oxoacyl-[acyl-carrier-protein] synthase (n-C6:0) (3OAS60), EC 2.3.1.41
   Butyryl-ACP (n-C4:0ACP) + H+ + Malonyl-[acyl-carrier protein] => 3-Oxohexanoyl-[acyl-carrier protein] + acyl carrier protein + CO2  (cytosol)
   Genes: (BC21_RS16865 and (BC21_RS16845 or BC21_RS17565)) or BC21_RS09395

80. 3-oxoacyl-[acyl-carrier-protein] reductase (n-C6:0) (3OAR60), EC 1.1.1.100
   3-Oxohexanoyl-[acyl-carrier protein] + H+ + NADPH <=> (R)-3-Hydroxyhexanoyl-[acyl-carrier protein] + NADP+  (cytosol)
   Genes: BC21_RS16855 or BC21_RS17585

81. 3-hydroxyacyl-[acyl-carrier-protein] dehydratase (n-C6:0) (3HAD60), EC 4.2.1.59
   (R)-3-Hydroxyhexanoyl-[acyl-carrier protein] => H2O + trans-Hex-2-enoyl-[acyl-carrier protein]  (cytosol)

82. enoyl-[acyl-carrier-protein] reductase (NADH) (n-C6:0) (EAR60x), EC 1.3.1.9
   H+ + NADH + trans-Hex-2-enoyl-[acyl-carrier protein] => Hexanoyl-ACP (n-C6:0ACP) + NAD+  (cytosol)
   Genes: BC21_RS15160

83. 3-oxoacyl-[acyl-carrier-protein] synthase (n-C8:0) (3OAS80), EC 2.3.1.41
   H+ + Hexanoyl-ACP (n-C6:0ACP) + Malonyl-[acyl-carrier protein] => 3-Oxooctanoyl-[acyl-carrier protein] + acyl carrier protein + CO2  (cytosol)
   Genes: (BC21_RS16865 and (BC21_RS17565 or BC21_RS16845)) or BC21_RS09395

84. 3-oxoacyl-[acyl-carrier-protein] reductase (n-C8:0) (3OAR80), EC 1.1.1.100
   3-Oxooctanoyl-[acyl-carrier protein] + H+ + NADPH <=> (R)-3-Hydroxyoctanoyl-[acyl-carrier protein] + NADP+  (cytosol)
   Genes: BC21_RS16855 or BC21_RS17585

85. 3-hydroxyacyl-[acyl-carrier-protein] dehydratase (n-C8:0) (3HAD80), EC 4.2.1.59
   (R)-3-Hydroxyoctanoyl-[acyl-carrier protein] => H2O + trans-Oct-2-enoyl-[acyl-carrier protein]  (cytosol)

86. enoyl-[acyl-carrier-protein] reductase (NADH) (n-C8:0) (EAR80x), EC 1.3.1.9
   H+ + NADH + trans-Oct-2-enoyl-[acyl-carrier protein] => NAD+ + Octanoyl-ACP (n-C8:0ACP)  (cytosol)
   Genes: BC21_RS15160

87. 6-methyl-heptanoyl-ACPmalonyl-[acyl-carrier-protein] C-acyltransferase (decarboxylating) (3OAS6M7), EC 2.3.1.41
   6-methyl-heptanoyl-ACP + H+ + Malonyl-[acyl-carrier protein] => 8-methyl-3-oxo-nonanoyl-ACP + acyl carrier protein + CO2  (cytosol)
   Genes: (BC21_RS16845 or BC21_RS17565) and BC21_RS16865

88. 8-methyl-3-oxo-nonanoyl-ACPNADP+ oxidoreductase (3OAR8M9), EC 1.1.1.100
   8-methyl-3-oxo-nonanoyl-ACP + H+ + NADPH <=> 8-methyl-3-hydroxy-nonanoyl-ACP + NADP+  (cytosol)
   Genes: BC21_RS17585 or BC21_RS16855

89. 8-methyl-nonanoyl-ACPmalonyl-[acyl-carrier-protein] C-acyltransferase (decarboxylating) (3OAS8M9), EC 2.3.1.41
   8-methyl-nonanoyl-ACP + H+ + Malonyl-[acyl-carrier protein] => 10-methyl-3-oxo-undecanoyl-ACP + acyl carrier protein + CO2  (cytosol)
   Genes: BC21_RS16865 and (BC21_RS16845 or BC21_RS17565)

90. 10-methyl-3-oxo-undecanoyl-ACPNADP+ oxidoreductase (3OAR10M11), EC 1.1.1.100
   10-methyl-3-oxo-undecanoyl-ACP + H+ + NADPH <=> 10-methyl-3-hydroxy-undecanoyl-ACP + NADP+  (cytosol)
   Genes: BC21_RS16855 or BC21_RS17585

91. beta-ketoacyl-ACP synthase (KAS14), EC 2.3.1.41
   Acetyl-ACP + H+ + Malonyl-[acyl-carrier protein] => acyl carrier protein + Acetoacetyl-ACP + CO2  (cytosol)
   Genes: ((BC21_RS16845 or BC21_RS17565) and BC21_RS16865) or BC21_RS09395

92. 3-oxoacyl-[acyl-carrier-protein] reductase (n-C4:0) (3OAR40), EC 1.1.1.100
   Acetoacetyl-ACP + H+ + NADPH <=> (3R)-3-Hydroxyacyl-[acyl-carrier protein] + NADP+  (cytosol)
   Genes: BC21_RS16855 or BC21_RS17585

93. 3-hydroxyacyl-[acyl-carrier-protein] dehydratase (n-C4:0) (3HAD40), EC 4.2.1.59
   (3R)-3-Hydroxyacyl-[acyl-carrier protein] => But-2-enoyl-[acyl-carrier protein] + H2O  (cytosol)

94. enoyl-[acyl-carrier-protein] reductase (NADH) (n-C4:0) (EAR40x), EC 1.3.1.9
   But-2-enoyl-[acyl-carrier protein] + H+ + NADH => Butyryl-ACP (n-C4:0ACP) + NAD+  (cytosol)
   Genes: BC21_RS15160

95. 12-methyl-trans-tridec-2-enoyl-ACPNAD+ oxidoreductase (A-specific) (EAR12M13x), EC 1.3.1.9
   12-methyl-trans-tridec-2-enoyl-ACP + H+ + NADH => 12-methyl-tridecanoyl-ACP + NAD+  (cytosol)
   Genes: BC21_RS15160

96. 14-methyl-trans-pentadec-2-enoyl-ACPNAD+ oxidoreductase (A-specific) (EAR14M15x), EC 1.3.1.9
   14-methyl-trans-pentadec-2-enoyl-ACP + H+ + NADH => 14-methyl-pentadecanoyl-ACP + NAD+  (cytosol)
   Genes: BC21_RS15160

97. 4-methyl-trans-pent-2-enoyl-ACPNAD+ oxidoreductase (A-specific) (EAR4M5x), EC 1.3.1.9
   4-methyl-trans-pent-2-enoyl-ACP + H+ + NADH => 4-methyl-pentanoyl-ACP + NAD+  (cytosol)
   Genes: BC21_RS15160

98. 6-methyl-trans-hept-2-enoyl-ACPNAD+ oxidoreductase (A-specific) (EAR6M7x), EC 1.3.1.9
   6-methyl-trans-hept-2-enoyl-ACP + H+ + NADH => 6-methyl-heptanoyl-ACP + NAD+  (cytosol)
   Genes: BC21_RS15160

99. 8-methyl-trans-non-2-enoyl-ACPNAD+ oxidoreductase (A-specific) (EAR8M9x), EC 1.3.1.9
   8-methyl-trans-non-2-enoyl-ACP + H+ + NADH => 8-methyl-nonanoyl-ACP + NAD+  (cytosol)
   Genes: BC21_RS15160

100. 3-hydroxyacyl-CoA dehydratase (3-hydroxyisobutyryl-CoA) (ECOAH12), EC 4.2.1.17
   2-Methylprop-2-enoyl-CoA + H2O => (S)-3-Hydroxyisobutyryl-CoA  (cytosol)
   Genes: BC21_RS02080 or BC21_RS09315

101. 2-Methylprop-2-enoyl-CoA (2-Methylbut-2-enoyl-CoA) (ECOAH9), EC 4.2.1.17
   2-methylcrotonoyl-CoA(4-) + H2O <=> (2S,3S)-3-hydroxy-2-methylbutanoyl-CoA(4-)  (cytosol)
   Genes: BC21_RS09315 or BC21_RS02080

102. 3-hydroxyacyl-CoA dehydrogenase (2-Methylacetoacetyl-CoA) (HACD9), EC 1.1.1.35
   (2S,3S)-3-hydroxy-2-methylbutanoyl-CoA(4-) + NAD+ <=> 2-methylacetoacetyl-CoA(4-) + H+ + NADH  (cytosol)
   Genes: ((BC21_RS02080 or BC21_RS09315) and unknown gene) or (BC21_RS09315 or BC21_RS02080)

103. Fatty-Acid- Coenzyme A Ligase (Tetradecanoate) (FACOAL140i), EC 6.2.1.3
   ATP + CoA + tetradecanoate (n-C14:0) => AMP + Diphosphate + Tetradecanoyl-CoA (n-C14:0CoA)  (cytosol)
   Genes: BC21_RS12550 or WP_000954308.1

104. C160 Fatty Acid Activation (FACOAL160i), EC 6.2.1.3
   ATP + CoA + Hexadecanoate (n-C16:0) => AMP + Palmitoyl-CoA (n-C16:0CoA) + Diphosphate  (cytosol)
   Genes: WP_000954308.1 or BC21_RS12550

105. Fatty-Acid- Coenzyme A Ligase (Hexadecenoate) (FACOAL161)
   ATP + CoA + Hexadecenoate (n-C16:1) <=> AMP + Hexadecenoyl-CoA (n-C16:1CoA) + Diphosphate  (cytosol)
   Genes: BC21_RS12550 or WP_000954308.1

106. C180 Fatty Acid Activation (FACOAL180i), EC 6.2.1.3
   ATP + CoA + octadecanoate (n-C18:0) => AMP + Diphosphate + Stearoyl-CoA (n-C18:0CoA)  (cytosol)
   Genes: BC21_RS12550 or WP_000954308.1

107. C181 Fatty Acid Activation (FACOAL181i), EC 6.2.1.3
   ATP + CoA + octadecenoate (n-C18:1) => AMP + Octadecenoyl-CoA (n-C18:1CoA) + Diphosphate  (cytosol)
   Genes: BC21_RS12550 or WP_000954308.1

108. fatty-acid--CoA ligase (ANTEISO15) (FACOALAI15), EC 6.2.1.3
   ATP + CoA + Fatty acid (Anteiso-C15:0) <=> fa4coa,Anteiso-C15:0 CoA Anteisopentadecanoyl-CoA + AMP + Diphosphate  (cytosol)
   Genes: BC21_RS12550 or WP_000954308.1

109. fatty-acid--CoA ligase (ANTEISO17) (FACOALAI17), EC 6.2.1.3
   ATP + CoA + Fatty acid (Anteiso-C17:0) <=> fa12coa,Anteiso-C17:0 CoA Anteisoheptadecanoyl-CoA + AMP + Diphosphate  (cytosol)
   Genes: BC21_RS12550 or WP_000954308.1

110. fatty-acid--CoA ligase (ISO14) (FACOALI14), EC 6.2.1.3
   ATP + CoA + Fatty acid (Iso-C14:0) <=> AMP + fa1coa,Iso-C14:0 CoA Isotetradecanoyl-CoA + Diphosphate  (cytosol)
   Genes: WP_000954308.1 or BC21_RS12550

111. fatty-acid--CoA ligase (ISO15) (FACOALI15), EC 6.2.1.3
   ATP + CoA + Fatty acid (Iso-C15:0) <=> AMP + fa3coa,Iso-C15:0 CoA Isopentadecanoyl-CoA + Diphosphate  (cytosol)
   Genes: BC21_RS12550 or WP_000954308.1

112. fatty-acid--CoA ligase (ISO16) (FACOALI16), EC 6.2.1.3
   ATP + CoA + Fatty acid (iso-C16:0) <=> AMP + fa6coa,Iso-C16:0 CoA Isohexadecanoyl-CoA + Diphosphate  (cytosol)
   Genes: WP_000954308.1 or BC21_RS12550

113. fatty-acid--CoA ligase (ISO17) (FACOALI17), EC 6.2.1.3
   ATP + CoA + Fatty acid (Iso-C17:0) <=> AMP + fa11coa, Iso-C17:0 CoA Isoheptadecanoyl-CoA + Diphosphate  (cytosol)
   Genes: WP_000954308.1 or BC21_RS12550

114. 3-hydroxyacyl-CoA dehydrogenase (acetoacetyl-CoA) (HACD1), EC 1.1.1.35
   Acetoacetyl-CoA + H+ + NADH <=> (S)-3-hydroxybutanoyl-CoA(4-) + NAD+  (cytosol)
   Genes: (unknown gene and (BC21_RS09315 or BC21_RS02080)) or (BC21_RS09315 or BC21_RS02080)

115. 3-hydroxyacyl-CoA dehydratase (3-hydroxybutanoyl-CoA) (ECOAH1), EC 4.2.1.17
   (S)-3-hydroxybutanoyl-CoA(4-) <=> crotonoyl-CoA(4-) + H2O  (cytosol)
   Genes: BC21_RS02080 or BC21_RS09315

116. 3-hydroxyacyl-CoA dehydrogenase (3-oxohexanoyl-CoA) (HACD2), EC 1.1.1.35
   3-Oxohexanoyl-CoA + H+ + NADH <=> (S)-3-Hydroxyhexanoyl-CoA + NAD+  (cytosol)
   Genes: ((BC21_RS09315 or BC21_RS02080) and unknown gene) or (BC21_RS02080 or BC21_RS09315)

117. 3-hydroxyacyl-CoA dehydrogenase (3-oxooctanoyl-CoA) (HACD3), EC 1.1.1.35
   3-Oxooctanoyl-CoA + H+ + NADH <=> (S)-3-Hydroxyoctanoyl-CoA + NAD+  (cytosol)
   Genes: (unknown gene and (BC21_RS09315 or BC21_RS02080)) or (BC21_RS09315 or BC21_RS02080)

118. 3-hydroxyacyl-CoA dehydratase (3-hydroxyoctanoyl-CoA) (ECOAH3), EC 4.2.1.17
   (S)-3-Hydroxyoctanoyl-CoA <=> H2O + trans-Oct-2-enoyl-CoA  (cytosol)
   Genes: BC21_RS02080 or BC21_RS09315

119. 3-hydroxyacyl-CoA dehydrogenase (3-oxodecanoyl-CoA) (HACD4), EC 1.1.1.35
   3-Oxodecanoyl-CoA + H+ + NADH <=> (S)-3-Hydroxydecanoyl-CoA + NAD+  (cytosol)
   Genes: ((BC21_RS09315 or BC21_RS02080) and unknown gene) or (BC21_RS02080 or BC21_RS09315)

120. 3-hydroxyacyl-CoA dehydratase (3-hydroxydecanoyl-CoA) (ECOAH4), EC 4.2.1.17
   (S)-3-Hydroxydecanoyl-CoA <=> trans-Dec-2-enoyl-CoA + H2O  (cytosol)
   Genes: BC21_RS09315 or BC21_RS02080

121. 3-hydroxyacyl-CoA dehydrogenase (3-oxododecanoyl-CoA) (HACD5), EC 1.1.1.35
   3-Oxododecanoyl-CoA + H+ + NADH <=> (S)-3-Hydroxydodecanoyl-CoA + NAD+  (cytosol)
   Genes: ((BC21_RS02080 or BC21_RS09315) and unknown gene) or (BC21_RS09315 or BC21_RS02080)

122. 3-hydroxyacyl-CoA dehydratase (3-hydroxydodecanoyl-CoA) (ECOAH5), EC 4.2.1.17
   (S)-3-Hydroxydodecanoyl-CoA <=> trans-Dodec-2-enoyl-CoA + H2O  (cytosol)
   Genes: BC21_RS02080 or BC21_RS09315

123. 3-hydroxyacyl-CoA dehydrogenase (3-oxotetradecanoyl-CoA) (HACD6), EC 1.1.1.35
   3-Oxotetradecanoyl-CoA + H+ + NADH <=> (S)-3-Hydroxytetradecanoyl-CoA + NAD+  (cytosol)
   Genes: (unknown gene and (BC21_RS09315 or BC21_RS02080)) or (BC21_RS09315 or BC21_RS02080)

124. 3-hydroxyacyl-CoA dehydratase (3-hydroxytetradecanoyl-CoA) (ECOAH6), EC 4.2.1.17
   (S)-3-Hydroxytetradecanoyl-CoA <=> H2O + trans-Tetradec-2-enoyl-CoA  (cytosol)
   Genes: BC21_RS09315 or BC21_RS02080

125. 3-hydroxyacyl-CoA dehydrogenase (3-oxohexadecanoyl-CoA) (HACD7), EC 1.1.1.35
   3-oxopalmitoyl-CoA(4-) + H+ + NADH <=> (S)-3-Hydroxyhexadecanoyl-CoA + NAD+  (cytosol)
   Genes: ((BC21_RS09315 or BC21_RS02080) and unknown gene) or (BC21_RS09315 or BC21_RS02080)

126. 3-hydroxyacyl-CoA dehydratase (3-hydroxyhexadecanoyl-CoA) (ECOAH7), EC 4.2.1.17
   (S)-3-Hydroxyhexadecanoyl-CoA <=> H2O + trans-Hexadec-2-enoyl-CoA  (cytosol)
   Genes: BC21_RS09315 or BC21_RS02080

127. 3-hydroxyadipyl-CoA dehydrogenase (NADH) (HADPCOADH3), EC 1.1.1.35
   (3S)-3-Hydroxyadipyl-CoA + NAD+ => H+ + NADH + 3-Oxoadipyl-CoA  (cytosol)
   Genes: ((BC21_RS02080 or BC21_RS09315) and unknown gene) or (BC21_RS02080 or BC21_RS09315)

128. Palmitoyl Coenzyme A Hydrolase (RE0578C)
   docosanoylcoa + H2O <=> CoA + Behenic acid + H+  (cytosol)
   Genes: BC21_RS10185 or BC21_RS21425

129. Palmitoyl Coenzyme A Hydrolase (RE0579C), EC 3.1.2.2
   H2O + tetracosanoyl-CoA (n-C24:0CoA) <=> CoA + H+ + lignocerate  (cytosol)
   Genes: BC21_RS21425 or BC21_RS10185

130. RE3237 (RE3237C)
   H2O + nervonyl coenzyme A <=> CoA + H+ + nervonate  (cytosol)
   Genes: BC21_RS10185 or BC21_RS21425

131. RE3238 (RE3238C)
   11-cis-eicosenoyl-CoA + H2O <=> Eicosenoic acid + CoA + H+  (cytosol)
   Genes: BC21_RS10185 or BC21_RS21425

132. RE3239 (RE3239C)
   cis-13-docosenoyl-CoA + H2O <=> CoA + docosenoic acid (C22:1) + H+  (cytosol)
   Genes: BC21_RS10185 or BC21_RS21425

Genes: BC21_RS17585, BC21_RS16855, BC21_RS16865, BC21_RS17565, BC21_RS16845, BC21_RS09395, BC21_RS15160, BC21_RS02080, BC21_RS09315, BC21_RS12550, WP_000954308.1, BC21_RS10185, BC21_RS21425